Gut microbiome atlas model msp_0243: Pentose phosphate pathway
Organism: [Clostridium] sp. CAG:253 (metagenomic species pangenome msp_0243)
16 reactions.
The model file names no subsystems; reactions are grouped by the subsystem or pathway that their identifiers have in BiGG, VMH, KEGG or MetaCyc, so a group may be only a fragment of its pathway.

1. ATP:D-ribose 5-phosphotransferase (rxn00772), EC 2.7.1.15
   ATP + D-Ribose => ADP + ribose-5-phosphate  (cytosol)

2. ATP:D-ribose-5-phosphate pyrophosphotransferase (rxn00770), EC 2.7.6.1
   ATP + ribose-5-phosphate => AMP + PRPP  (cytosol)

3. D-Ribose-5-phosphate ketol-isomerase (rxn00777), EC 5.3.1.6
   ribose-5-phosphate <=> D-Ribulose5-phosphate  (cytosol)

4. D-Ribulose-5-phosphate 3-epimerase (rxn01116), EC 5.1.3.1
   D-Ribulose5-phosphate <=> D-Xylulose5-phosphate  (cytosol)

5. D-Xylulose 5-phosphate D-glyceraldehyde-3-phosphate-lyase (rxn01187), EC 4.1.2.9
   Phosphate + H+ + D-Xylulose5-phosphate => H2O + Glyceraldehyde3-phosphate + Acetylphosphate  (cytosol)

6. 2-Deoxy-D-ribose-5-phosphate acetaldehyde-lyase (rxn00784), EC 4.1.2.4
   deoxyribose-5-phosphate <=> Acetaldehyde + Glyceraldehyde3-phosphate  (cytosol)

7. Sedoheptulose-7-phosphate:D-glyceraldehyde-3-phosphate (rxn01200), EC 2.2.1.1
   Glyceraldehyde3-phosphate + Sedoheptulose7-phosphate => ribose-5-phosphate + D-Xylulose5-phosphate  (cytosol)

8. D-Ribose 1,5-phosphomutase (rxn00778), EC 5.4.2.2, 5.4.2.7
   Ribose 1-phosphate <=> ribose-5-phosphate  (cytosol)

9. Sedoheptulose-7-phosphate:D-glyceraldehyde-3-phosphate (rxn01333), EC 2.2.1.2
   Glyceraldehyde3-phosphate + Sedoheptulose7-phosphate <=> D-fructose-6-phosphate + D-Erythrose4-phosphate  (cytosol)

10. 2-dehydro-3-deoxy-D-gluconate-6-phosphate (rxn03884), EC 4.1.2.14
   2-Keto-3-deoxy-6-phosphogluconate <=> Pyruvate + Glyceraldehyde3-phosphate  (cytosol)

11. ATP:D-Gluconate 6-phosphotransferase (rxn01275), EC 2.7.1.12
   ATP + GLCN => ADP + 6-Phospho-D-gluconate  (cytosol)

12. beta-D-Glucose-6-phosphate:NADP+ 1-oxoreductase (rxn01975), EC 1.1.1.49
   NADP + beta-D-Glucose 6-phosphate <=> NADPH + H+ + 6-phospho-D-glucono-1-5-lactone  (cytosol)

13. 2-Deoxy-D-ribose 1-phosphate 1,5-phosphomutase (rxn01986), EC 5.4.2.7
   deoxyribose-1-phosphate <=> deoxyribose-5-phosphate  (cytosol)

14. Deoxyribokinase (rxn01987), EC 2.7.1.15
   ADP + deoxyribose-5-phosphate <=> ATP + Thyminose  (cytosol)

15. glyceraldehyde ferredoxin oxidoreductase (rxn14108), EC 1.2.7.5
   H2O + D-Glyceraldehyde + Oxidizedferredoxin <=> H+ + Glycerate + Reducedferredoxin  (cytosol)

16. glycerate kinase (rxn08647), EC 2.7.1.31
   ATP + Glycerate => ADP + 2-Phospho-D-glycerate  (cytosol)